One subsystem of NT5040 (franciscozorrilla/melanie_screen_GEMs), a genome-scale metabolic model of an organism or community that the file does not name: 22 reactions and 17 genes.
The model file names no subsystems; reactions are grouped by the subsystem or pathway that their identifiers have in BiGG, VMH, KEGG or MetaCyc, so a group may be only a fragment of its pathway.

- 4-Aminobutanoate + 2-Oxoglutarate => L-Glutamate + Succinic semialdehyde in the cytosol. 4-aminobutyrate transaminase (EC 2.6.1.19), encoded by NZ_DS499546_1_14.
- Acetyl-CoA + L-Glutamate => N-Acetyl-L-glutamate + CoA + H+ in the cytosol. N-acetylglutamate synthase (EC 2.3.1.1), encoded by NZ_DS499516_1_25.
- N-Acetyl-L-glutamate + ATP => N-Acetyl-L-glutamyl 5-phosphate + ADP in the cytosol. Acetylglutamate kinase (EC 2.7.2.8), encoded by NZ_DS499516_1_26.
- N-Acetyl-L-glutamate 5-semialdehyde + NADP+ + Phosphate <=> N-Acetyl-L-glutamyl 5-phosphate + H+ + NADPH in the cytosol. N-acetyl-g-glutamyl-phosphate reductase (EC 1.2.1.38), encoded by NZ_DS499516_1_24.
- N2-Acetyl-L-ornithine + 2-Oxoglutarate <=> N-Acetyl-L-glutamate 5-semialdehyde + L-Glutamate in the cytosol. Acetylornithine transaminase (EC 2.6.1.11), encoded by NZ_DS499516_1_27.
- N-Acetyl-L-glutamate 5-semialdehyde + H2O => Acetate + L-Glutamate 5-semialdehyde in the cytosol. N-acetylornithine deacetylase, no gene assigned.
- L-Glutamate 5-semialdehyde => 1-Pyrroline-5-carboxylate + H+ + H2O in the cytosol. L-glutamate 5-semialdehyde dehydratase (spontaneous), spontaneous (no gene).
- 1-Pyrroline-5-carboxylate + 2 H+ + NADPH => NADP+ + L-Proline in the cytosol. Pyrroline-5-carboxylate reductase (EC 1.5.1.2), encoded by NZ_DS499544_1_59.
- 1-Pyrroline-5-carboxylate + 2 H+ + NADH => NAD+ + L-Proline in the cytosol. Pyrroline-5-carboxylate reductase(nadh) (EC 1.5.99.8), encoded by NZ_DS499544_1_59.
- ATP + L-Glutamate => ADP + L-Glutamate 5-phosphate in the cytosol. Glutamate 5-kinase (EC 2.7.2.11), encoded by NZ_DS499545_1_65.
- L-Glutamate 5-phosphate + H+ + NADPH => L-Glutamate 5-semialdehyde + NADP+ + Phosphate in the cytosol. Glutamate-5-semialdehyde dehydrogenase (EC 1.2.1.41), encoded by NZ_DS499545_1_66.
- S-Adenosyl-L-methionine + H+ => S-Adenosylmethioninamine + CO2 in the cytosol. Adenosylmethionine decarboxylase (EC 4.1.1.50), encoded by NZ_DS499531_1_7.
- S-Adenosylmethioninamine + Putrescine => 5-Methylthioadenosine + H+ + Spermidine in the cytosol. Spermidine synthase (EC 2.5.1.16), encoded by NZ_DS499531_1_4.
- 5-Methylthioadenosine + H2O => 5-Methylthio-D-ribose + Adenine in the cytosol. Methylthioadenosine nucleosidase (EC 3.2.2.9), no gene assigned.
- 2 ATP + L-Glutamine + H2O + Bicarbonate => 2 ADP + Carbamoyl phosphate + L-Glutamate + 2 H+ + Phosphate in the cytosol. Carbamoyl-phosphate synthase (glutamine-hydrolysing) (EC 6.3.5.5), encoded by NZ_DS499532_1_13 or (NZ_DS499516_1_10 and NZ_DS499532_1_13) or (NZ_DS499532_1_13 and NZ_DS499532_1_14).
- Carbamoyl phosphate + Ornithine <=> L-Citrulline + H+ + Phosphate in the cytosol. Ornithine carbamoyltransferase (EC 2.1.3.3), encoded by NZ_DS499516_1_28.
- L-Aspartate + ATP + L-Citrulline => AMP + N(omega)-(L-Arginino)succinate + H+ + Diphosphate in the cytosol. Argininosuccinate synthase (EC 6.3.4.5), encoded by NZ_DS499516_1_21.
- N(omega)-(L-Arginino)succinate <=> L-Arginine + Fumarate in the cytosol. Argininosuccinate lyase (EC 4.3.2.1), encoded by NZ_DS499516_1_22.
- L-Arginine + H+ => Agmatine + CO2 in the cytosol. Arginine decarboxylase (EC 4.1.1.19), encoded by NZ_DS499531_1_5.
- Agmatine + H2O => Putrescine + Urea in the cytosol. Agmatinase (EC 3.5.3.11), no gene assigned.
- 2-Oxoglutarate + Putrescine => 4-Aminobutanal + L-Glutamate in the cytosol. Putrescine Transaminase (EC 2.6.1.82), encoded by NZ_DS499546_1_14.
- H+ + Ornithine => CO2 + Putrescine in the cytosol. Ornithine Decarboxylase (EC 4.1.1.17), encoded by NZ_DS499531_1_5.

Genes: NZ_DS499546_1_14, NZ_DS499516_1_26, NZ_DS499516_1_25, NZ_DS499516_1_27, NZ_DS499531_1_7, NZ_DS499516_1_24, NZ_DS499531_1_5, NZ_DS499516_1_22, NZ_DS499516_1_21, NZ_DS499532_1_13, NZ_DS499516_1_10, NZ_DS499532_1_14, NZ_DS499545_1_66, NZ_DS499545_1_65, NZ_DS499516_1_28, NZ_DS499544_1_59, NZ_DS499531_1_4

Subsystem: Arginine and proline metabolism